Lactobacillus bombicola strain R-53102 (Tjmoutinho/Lactobacillus): Atrazine degradation
Organism: Lactobacillus bombicola
4 reactions and 2 genes.
The model file names no subsystems; reactions are grouped by the subsystem or pathway that their identifiers have in BiGG, VMH, KEGG or MetaCyc, so a group may be only a fragment of its pathway.

1. rxn04779, EC 3.5.4.-
   H2O + H+ + Cyromazine ⇌ NH3 + N-Cyclopropylammeline  (cytosol)
   Genes: 1505723_._3_._peg_._832

2. rxn04780, EC 3.5.4.-
   H2O + H+ + N-Cyclopropylammeline ⇌ NH3 + N-Cyclopropylammelide  (cytosol)
   Genes: 1505723_._3_._peg_._832

3. rxn04781, EC 3.5.4.-
   H2O + H+ + N-Cyclopropylammelide ⇌ Cyanuric acid + Cyclopropylamine  (cytosol)
   Genes: 1505723_._3_._peg_._832

4. biuret amidohydrolase, EC 3.5.1.84
   H2O + Biuret ⇌ NH3 + Allophanate  (cytosol)
   Genes: 1505723_._3_._peg_._220